One subsystem of SRR9274794.asm1 (Gibbons-Lab/2021_microbiome_course_data), a genome-scale metabolic model of an organism or community that the file does not name: 7 reactions and 12 genes.
The model file names no subsystems; reactions are grouped by the subsystem or pathway that their identifiers have in BiGG, VMH, KEGG or MetaCyc, so a group may be only a fragment of its pathway.

reaction | equation | compartment | EC | gene rule | PMID
UDP N acetylglucosamine diphosphorylase | N-Acetyl-D-glucosamine 1-phosphate + H+ + UTP <-> Diphosphate + UDP-N-acetyl-D-galactosamine | cytosol | 2.7.7.23 | k141_45_10 | -
Glutamine synthetase | ATP + L-Glutamate + Ammonium -> ADP + L-Glutamine + H+ + Phosphate | cytosol | 6.3.1.2 | k141_25_11 or k141_76_33 | -
Glutaminase | L-Glutamine + H2O -> L-Glutamate + Ammonium | cytosol | 1.4.1.13, 1.4.7.1, 3.5.1.2, 3.5.1.38, 4.3.3.6, 6.3.4.2, 6.3.5.2, 6.3.5.4, 6.3.5.5 | k141_28_13 or k141_28_14 or k141_40_4 or k141_54_35 or k141_76_98 | -
Glutamate dehydrogenase  NAD | L-Glutamate + H2O + NAD+ <-> 2-Oxoglutarate + H+ + NADH + Ammonium | cytosol | 1.4.1.2, 1.4.1.3, 1.4.1.4 | k141_71_26 | -
Glutamate dehydrogenase (NADP) | L-Glutamate + H2O + NADP+ <-> 2-Oxoglutarate + H+ + NADPH + Ammonium | cytosol | 1.4.1.13, 1.4.1.3, 1.4.1.4 | k141_71_26 or (k141_19_75 and k141_54_36) | -
Glutamate synthase  NADH2 | 2-Oxoglutarate + L-Glutamine + H+ + NADH -> 2 L-Glutamate + NAD+ | cytosol | 1.4.1.14 | k141_0_5 or k141_54_35 or k141_54_36 or (k141_54_35 and k141_54_36) | -
Glutamate synthase (NADPH) | 2-Oxoglutarate + L-Glutamine + H+ + NADPH -> 2 L-Glutamate + NADP+ | cytosol | 1.4.1.13 | k141_0_5 or k141_54_35 or k141_54_36 or (k141_19_75 and k141_54_36) or (k141_54_35 and k141_54_36) | -

Genes: k141_25_11, k141_76_33, k141_71_26, k141_19_75, k141_54_36, k141_28_13, k141_28_14, k141_40_4, k141_54_35, k141_76_98, k141_0_5, k141_45_10

Subsystem: Glutamate metabolism